One subsystem of cleanWorkspace (franciscozorrilla/Chalmers-iGEM2018), a genome-scale metabolic model of an organism or community that the file does not name: 14 reactions.

1. human_proteinPool
   0.0937 alanine + 0.0507 arginine + 0.04 asparagine + 0.04 aspartate + 0.0142 cysteine + 0.1118 glutamine + 0.1831 glycine + 0.0198 histidine + 0.0309 isoleucine + 0.0664 leucine + 0.0571 lysine + 0.0156 methionine + 0.029 phenylalanine + 0.0853 proline + 0.0491 serine + 0.0402 threonine + 0.0072 tryptophan + 0.019 tyrosine + 0.0471 valine → proteinPool  (system)

2. HumanGrowth
   glycogen + 6 proteinPool + 80 growthMaintenance + 0.1 human_RNAPool + 0.1 human_DNAPool + 0.3 lipidPool → biomass Can  (system)

3. human_GrowthMaintenance
   ATP + H2O → ADP + phosphate + growthMaintenance  (system)

4. human_DNAPool
   0.3 dAMP + 0.2 dCMP + 0.2 dGMP + 0.3 dTMP → human_DNAPool  (system)

5. human_RNAPool
   0.18 AMP + 0.3 CMP + 0.34 GMP + 0.18 UMP → human_RNAPool  (system)

6. ApproxPhosphatidate
   ATP + 2 palmitate + sn-glycerol-3-phosphate → AMP + PPi + phosphatidate  (system)

7. ApproxCDPdiacylglycerol
   CTP + phosphatidate → PPi + CDP-diacylglycerol  (system)

8. ApproxPSerine
   serine + CDP-diacylglycerol → CMP + phosphatidylserine  (system)

9. PhosphatidylPool
   0.189 phosphatidylserine + 0.223 phosphatidylcholine + 0.588 phosphatidylethanolamine → phosphatidylPool  (system)

10. lipidPool
   0.331 cholesterol + 0.384 phosphatidylPool → lipidPool  (system)

11. ApproxPCholine
   choline + CDP-diacylglycerol → CMP + phosphatidylcholine  (system)

12. ApproxPEthanolAmine
   ethanolamine + CDP-diacylglycerol → CMP + phosphatidylethanolamine  (system)

13. FattyAcidPool
   H2O + 0.003 margaric acid + 0.126 myristic acid + 1.056 oleate + 1.308 palmitate + 0.222 palmitolate + 0.012 pentadecylic acid + sn-glycerol-3-phosphate + 0.27 stearate → phosphate + fattyAcidPool  (system)

Boundary reactions, system, leaves the system: biomass Can.

Subsystem: Artificial